metaCycRxns (SysBioChalmers/RAVEN): dimycocerosyl phthiocerol biosynthesis
Organism: an organism or community that the file does not name
4 reactions.

reaction | equation | compartment | EC | gene rule | PMID
RXN-17251 | ATP + Long-Chain-Fatty-Acids + H+ -> Long-chain-fatty-acyl-AMPs + PPi | several | - | - | -
RXN-18532 | Long-chain-fatty-acyl-AMPs + ACP -> AMP + H+ + Long-Chain-Acyl-ACPs | several | - | - | -
RXN-18052 | 2n NADPH + 3n PROTON + Long-Chain-Acyl-ACPs + n D-METHYL-MALONYL-COA -> 2n NADP + a mycocerosyl-[mycocerosic acid synthase] + n CARBON-DIOXIDE + n CO-A + n WATER | several | 2.3.1.111 | - | -
RXN-17271 | Phthiocerols + 2 a mycocerosyl-[mycocerosic acid synthase] -> CPD-18612 + 2 ACP | several | 2.3.1.282 | - | -